Ubiquinone and other terpenoid-quinone biosynthesis in Levilactobacillus brevis
Subsystem of Lactobacillus brevis strain G101 (Tjmoutinho/Lactobacillus), a genome-scale metabolic model of Levilactobacillus brevis. It holds 9 reactions and 4 genes.
The model file names no subsystems; reactions are grouped by the subsystem or pathway that their identifiers have in BiGG, VMH, KEGG or MetaCyc, so a group may be only a fragment of its pathway.

reaction | equation | compartment | EC | gene rule | PMID
L-Tyrosine:2-oxoglutarate aminotransferase | 2-Oxoglutarate + L-Tyrosine <-> L-Glutamate + p-hydroxyphenylpyruvate | cytosol | 2.6.1.1, 2.6.1.5, 2.6.1.57 | 1580__SBML_DOTqSBML_DOT__peg_._1134 or 1580__SBML_DOTqSBML_DOT__peg_._1984 | -
O-Succinylbenzoate:CoA ligase (AMP-forming) | ATP + CoA + Succinylbenzoate -> PPi + AMP + H+ + Succinylbenzoyl-CoA | cytosol | 6.2.1.26 | 1580__SBML_DOTqSBML_DOT__peg_._60 | -
4-(2-carboxyphenyl)-4-oxobutanoyl-CoA dehydratase (cyclizing) | H+ + Succinylbenzoyl-CoA -> H2O + 1,4-Dihydroxy-2-naphthoyl-CoA | cytosol | 4.1.3.36 | 1580__SBML_DOTqSBML_DOT__peg_._59 | -
S-adenosyl-L-methionine:3-(all-trans-octaprenyl)benzene-1,2-diol 2-O-methyltransferase | S-Adenosyl-L-methionine + 2-Octaprenyl-6-hydroxyphenol -> S-Adenosyl-homocysteine + H+ + 2-Octaprenyl-6-methoxyphenol | cytosol | 2.1.1.222 | - | -
rxn03397_c | S-Adenosyl-L-methionine + 2-Octaprenyl-6-methoxy-1,4-benzoquinone -> S-Adenosyl-homocysteine + H+ + 2-Octaprenyl-3-methyl-6-methoxy-1,4-benzoquinone | cytosol | 2.1.1.201 | - | -
2-Octaprenyl-3-methyl-6-methoxy-1,4-benzoquinone ,NADPH2:oxygen oxidoreductase | NADPH + O2 + H+ + 2-Octaprenyl-3-methyl-6-methoxy-1,4-benzoquinone -> H2O + NADP + 2-Octaprenyl-3-methyl-5-hydroxy-6-methoxy-1,4-benzoquinone | cytosol | 1.14.13.- | - | -
3-demethylubiquinone-9 3-o-methyltransferase | S-Adenosyl-L-methionine + 2-Octaprenyl-3-methyl-5-hydroxy-6-methoxy-1,4-benzoquinone -> S-Adenosyl-homocysteine + H+ + Ubiquinone-8 | cytosol | 2.1.1.64 | - | -
all-trans-octaprenyl-diphosphate:4-hydroxybenzoate 3-octaprenyltransferase | 4-Hydroxybenzoate + Farnesylfarnesylgeraniol -> PPi + H+ + 3-Octaprenyl-4-hydroxybenzoate | cytosol | 2.5.1.-, 2.5.1.39 | - | -
3-octaprenyl-4-hydroxybenzoate carboxy-lyase | H+ + 3-Octaprenyl-4-hydroxybenzoate -> CO2 + 2-Octaprenylphenol | cytosol | 4.1.1.- | - | -

Genes: 1580__SBML_DOTqSBML_DOT__peg_._1134, 1580__SBML_DOTqSBML_DOT__peg_._1984, 1580__SBML_DOTqSBML_DOT__peg_._59, 1580__SBML_DOTqSBML_DOT__peg_._60